Carbon metabolism - Vreelandella aquamarina SCSIO 43005
KEGG pathway hmd01200
Organism: Vreelandella aquamarina SCSIO 43005 (Prokaryotes > Bacteria > other Gammaproteobacteria > Vreelandella)
Derived from the reference map by orthology, which does not show that the pathway is active here.
Class: Pathway map

## Glycolysis (Embden-Meyerhof pathway), glucose => pyruvate (module M00001, complete in this genome)
(1) alpha-D-Glucose => alpha-D-Glucose 6-phosphate. ATP + alpha-D-Glucose <=> ADP + alpha-D-Glucose 6-phosphate (R01786, EC 2.7.1.2). Catalysed by glucokinase: glk (CTT34_07290).
(2) alpha-D-Glucose 6-phosphate <=> D-Fructose 6-phosphate (R13199, EC 5.3.1.9). Catalysed by glucose-6-phosphate isomerase: CTT34_07085, CTT34_11880, CTT34_12135.
(3) D-Fructose 6-phosphate => D-Fructose 1,6-bisphosphate. ATP + D-Fructose 6-phosphate <=> ADP + D-Fructose 1,6-bisphosphate (R00756, EC 2.7.1.11). Catalysed by ATP-dependent phosphofructokinase / diphosphate-dependent phosphofructokinase: CTT34_09945.
(4) D-Fructose 1,6-bisphosphate <=> Glycerone phosphate + D-Glyceraldehyde 3-phosphate (R01068, EC 4.1.2.13). Catalysed by fructose-bisphosphate aldolase, class II: CTT34_00235.
(5) Glycerone phosphate <=> D-Glyceraldehyde 3-phosphate. D-Glyceraldehyde 3-phosphate <=> Glycerone phosphate (R01015, EC 5.3.1.1). Catalysed by triosephosphate isomerase (TIM): CTT34_01815.
(6) D-Glyceraldehyde 3-phosphate <=> 3-Phospho-D-glyceroyl phosphate. D-Glyceraldehyde 3-phosphate + Orthophosphate + NAD+ <=> 3-Phospho-D-glyceroyl phosphate + NADH + H+ (R01061, EC 1.2.1.12). Catalysed by glyceraldehyde 3-phosphate dehydrogenase (phosphorylating): gap (CTT34_07120), CTT34_07785.
(7) 3-Phospho-D-glyceroyl phosphate <=> 3-Phospho-D-glycerate. ATP + 3-Phospho-D-glycerate <=> ADP + 3-Phospho-D-glyceroyl phosphate (R01512, EC 2.7.2.3). Catalysed by phosphoglycerate kinase: pgk (CTT34_00240).
(8) 3-Phospho-D-glycerate <=> 2-Phospho-D-glycerate. 2-Phospho-D-glycerate <=> 3-Phospho-D-glycerate (R01518, EC 5.4.2.12). Catalysed by 2,3-bisphosphoglycerate-independent phosphoglycerate mutase: CTT34_00145.
(9) 2-Phospho-D-glycerate <=> Phosphoenolpyruvate. 2-Phospho-D-glycerate <=> Phosphoenolpyruvate + H2O (R00658, EC 4.2.1.11). Catalysed by enolase 1/2/3: CTT34_03760.
(10) Phosphoenolpyruvate => Pyruvate. ATP + Pyruvate <=> ADP + Phosphoenolpyruvate (R00200, EC 2.7.1.40). Catalysed by pyruvate kinase: pyk (CTT34_07115), pyk (CTT34_14635).

## Citrate cycle (TCA cycle, Krebs cycle) (module M00009, complete in this genome)
(1) Acetyl-CoA + Oxaloacetate <=> Citrate. Citrate + CoA <=> Acetyl-CoA + H2O + Oxaloacetate (R00351, EC 2.3.3.1, 2.3.3.5). Catalysed by citrate synthase: gltA (CTT34_05435); 2-methylcitrate synthase: CTT34_06475.
(2) Citrate => Isocitrate. Citrate <=> cis-Aconitate + H2O (R01325, EC 4.2.1.3). Catalysed by aconitate hydratase A / 2-methylisocitrate dehydratase: acnA (CTT34_15630). Then: Isocitrate <=> cis-Aconitate + H2O (R01900, EC 4.2.1.3). Catalysed by aconitate hydratase A / 2-methylisocitrate dehydratase: acnA. Alternatively: Citrate <=> Isocitrate (R01324, EC 4.2.1.3). Catalysed by aconitate hydratase A / 2-methylisocitrate dehydratase: acnA.
(3) Isocitrate => 2-Oxoglutarate. Isocitrate + NADP+ <=> Oxalosuccinate + NADPH + H+ (R01899, EC 1.1.1.42). Catalysed by isocitrate dehydrogenase: CTT34_05660. Then: Oxalosuccinate <=> 2-Oxoglutarate + CO2 (R00268, EC 1.1.1.42). Catalysed by isocitrate dehydrogenase: CTT34_05660. Alternatively: Isocitrate + NADP+ <=> 2-Oxoglutarate + CO2 + NADPH + H+ (R00267, EC 1.1.1.42). Catalysed by isocitrate dehydrogenase: CTT34_05660. Alternatively: Isocitrate + NAD+ <=> 2-Oxoglutarate + CO2 + NADH + H+ (R00709, EC 1.1.1.41). Catalysed by isocitrate dehydrogenase (NAD+): CTT34_14285.
(4) 2-Oxoglutarate + Enzyme N6-(lipoyl)lysine => [Dihydrolipoyllysine-residue succinyltransferase] S-succinyldihydrolipoyllysine. 2-Oxoglutarate + Thiamin diphosphate <=> 3-Carboxy-1-hydroxypropyl-ThPP + CO2 (R00621, EC 1.2.4.2). Catalysed by 2-oxoglutarate dehydrogenase E1 component: CTT34_05460. Then: 3-Carboxy-1-hydroxypropyl-ThPP + Enzyme N6-(lipoyl)lysine <=> [Dihydrolipoyllysine-residue succinyltransferase] S-succinyldihydrolipoyllysine + Thiamin diphosphate (R03316, EC 1.2.4.2). Catalysed by 2-oxoglutarate dehydrogenase E1 component: CTT34_05460. Alternatively: 2-Oxoglutarate + Enzyme N6-(lipoyl)lysine <=> [Dihydrolipoyllysine-residue succinyltransferase] S-succinyldihydrolipoyllysine + CO2 (R01700, EC 1.2.4.2). Catalysed by 2-oxoglutarate dehydrogenase E1 component: CTT34_05460.
(5) [Dihydrolipoyllysine-residue succinyltransferase] S-succinyldihydrolipoyllysine => Succinyl-CoA + Enzyme N6-(dihydrolipoyl)lysine. Succinyl-CoA + Enzyme N6-(dihydrolipoyl)lysine <=> CoA + [Dihydrolipoyllysine-residue succinyltransferase] S-succinyldihydrolipoyllysine (R02570, EC 2.3.1.61). Catalysed by 2-oxoglutarate dehydrogenase E2 component (dihydrolipoamide succinyltransferase): CTT34_05465.
(6) Enzyme N6-(dihydrolipoyl)lysine => Enzyme N6-(lipoyl)lysine. Enzyme N6-(dihydrolipoyl)lysine + NAD+ <=> Enzyme N6-(lipoyl)lysine + NADH + H+ (R07618, EC 1.8.1.4). Catalysed by dihydrolipoyl dehydrogenase: lpdA (CTT34_05470).
(7) Succinyl-CoA <=> Succinate. ATP + Succinate + CoA <=> ADP + Orthophosphate + Succinyl-CoA (R00405, EC 6.2.1.5). Catalysed by succinyl-CoA synthetase alpha subunit: CTT34_05480; succinyl-CoA synthetase beta subunit: CTT34_05475.
(8) Succinate <=> Fumarate. Quinone + Succinate <=> Hydroquinone + Fumarate (R02164, EC 1.3.5.1). Catalysed by succinate dehydrogenase flavoprotein subunit: CTT34_05450; succinate dehydrogenase iron-sulfur subunit: sdhB (CTT34_05455); succinate dehydrogenase cytochrome b subunit: sdhC (CTT34_05440); succinate dehydrogenase membrane anchor subunit: sdhD (CTT34_05445).
(9) Fumarate <=> (S)-Malate. (S)-Malate <=> Fumarate + H2O (R01082, EC 4.2.1.2). Catalysed by fumarate hydratase, class I: CTT34_09530; fumarate hydratase, class II: aspA (CTT34_08075).
(10) (S)-Malate => Oxaloacetate. (S)-Malate + NAD+ <=> Oxaloacetate + NADH + H+ (R00342, EC 1.1.1.37). Catalysed by malate dehydrogenase: CTT34_12325. Alternatively: (S)-Malate + Quinone <=> Oxaloacetate + Hydroquinone (R00361, EC 1.1.5.4). Catalysed by malate dehydrogenase (quinone): mqo (CTT34_13220).

## Methylcitrate cycle (module M00982, complete in this genome)
(1) Oxaloacetate + Propanoyl-CoA <=> 2-Methylcitrate. 2-Methylcitrate + CoA <=> Propanoyl-CoA + Oxaloacetate + H2O (R00931, EC 2.3.3.5). Catalysed by 2-methylcitrate synthase: CTT34_06475.
(2) 2-Methylcitrate => 2-Methyl-trans-aconitate. 2-Methylcitrate <=> 2-Methyl-trans-aconitate + H2O (R11263, EC 4.2.1.117). Catalysed by 2-methylcitrate dehydratase (2-methyl-trans-aconitate forming): CTT34_06480.
(3) 2-Methyl-trans-aconitate <=> (Z)-But-2-ene-1,2,3-tricarboxylate (R11264, EC 5.3.3.-). Catalysed by 2-methylaconitate isomerase: prpF (CTT34_06485).
(4) (Z)-But-2-ene-1,2,3-tricarboxylate <=> (2S,3R)-3-Hydroxybutane-1,2,3-tricarboxylate. (2S,3R)-3-Hydroxybutane-1,2,3-tricarboxylate <=> (Z)-But-2-ene-1,2,3-tricarboxylate + H2O (R04425, EC 4.2.1.99). Catalysed by aconitate hydratase A / 2-methylisocitrate dehydratase: acnA.
(5) (2S,3R)-3-Hydroxybutane-1,2,3-tricarboxylate <=> Succinate. (2S,3R)-3-Hydroxybutane-1,2,3-tricarboxylate <=> Pyruvate + Succinate (R00409, EC 4.1.3.30). Catalysed by isocitrate/methylisocitrate lyase: CTT34_05620; methylisocitrate lyase: CTT34_06470.
(6) Succinate <=> Fumarate. Reaction R02164 (CTT34_05450, sdhB, sdhC, sdhD), as in step 8 of module M00009.
(7) Fumarate <=> (S)-Malate. Reaction R01082 (CTT34_09530, aspA), as in step 9 of module M00009.
(8) (S)-Malate => Oxaloacetate. Reaction R00342 (CTT34_12325), as in step 10 of module M00009. Alternatively: Reaction R00361 (mqo), as in step 10 of module M00009.

## Glyoxylate cycle (module M00012, complete in this genome)
(1) Acetyl-CoA + Oxaloacetate <=> Citrate. Reaction R00351 (gltA, CTT34_06475), as in step 1 of module M00009.
(2) Citrate => cis-Aconitate. Reaction R01325 (acnA), as in step 2 of module M00009.
(3) cis-Aconitate => Isocitrate. Reaction R01900 (acnA), as in step 2 of module M00009.
(4) Isocitrate => Glyoxylate. Isocitrate <=> Succinate + Glyoxylate (R00479, EC 4.1.3.1). Catalysed by isocitrate/methylisocitrate lyase: CTT34_05620.
(5) Acetyl-CoA + Glyoxylate <=> (S)-Malate. (S)-Malate + CoA <=> Acetyl-CoA + H2O + Glyoxylate (R00472, EC 2.3.3.9). Catalysed by malate synthase: CTT34_17275.
(6) (S)-Malate <=> Oxaloacetate. Reaction R00342 (CTT34_12325), as in step 10 of module M00009.

## Pentose phosphate pathway, non-oxidative phase, fructose-6P => ribose-5P (module M00007, complete in this genome)
(1) D-Fructose 6-phosphate + D-Glyceraldehyde 3-phosphate <=> D-Erythrose 4-phosphate + D-Xylulose 5-phosphate (R01067, EC 2.2.1.1). Catalysed by transketolase: tkt (CTT34_00260).
(2) D-Erythrose 4-phosphate + D-Fructose 6-phosphate <=> Sedoheptulose 7-phosphate + D-Glyceraldehyde 3-phosphate. Sedoheptulose 7-phosphate + D-Glyceraldehyde 3-phosphate <=> D-Erythrose 4-phosphate + D-Fructose 6-phosphate (R08575, EC 2.2.1.2). Catalysed by transaldolase: tal (CTT34_06680).
(3) Sedoheptulose 7-phosphate + D-Glyceraldehyde 3-phosphate <=> D-Ribose 5-phosphate + D-Xylulose 5-phosphate (R01641, EC 2.2.1.1). Catalysed by transketolase: tkt.
(4) D-Xylulose 5-phosphate <=> D-Ribulose 5-phosphate. D-Ribulose 5-phosphate <=> D-Xylulose 5-phosphate (R01529, EC 5.1.3.1). Catalysed by ribulose-phosphate 3-epimerase: CTT34_06370.
(5) D-Ribulose 5-phosphate <=> D-Ribose 5-phosphate. Reaction R01056. No gene is listed for this step.

## Entner-Doudoroff pathway, glucose-6P => glyceraldehyde-3P + pyruvate (module M00008, complete in this genome)
(1) beta-D-Glucose 6-phosphate => D-Glucono-1,5-lactone 6-phosphate. beta-D-Glucose 6-phosphate + NADP+ <=> D-Glucono-1,5-lactone 6-phosphate + NADPH + H+ (R02736, EC 1.1.1.363, 1.1.1.49). Catalysed by glucose-6-phosphate 1-dehydrogenase: zwf (CTT34_07225).
(2) D-Glucono-1,5-lactone 6-phosphate => 6-Phospho-D-gluconate. D-Glucono-1,5-lactone 6-phosphate + H2O <=> 6-Phospho-D-gluconate (R02035, EC 3.1.1.31). Catalysed by 6-phosphogluconolactonase: pgl (CTT34_07230).
(3) 6-Phospho-D-gluconate => 2-Dehydro-3-deoxy-6-phospho-D-gluconate. 6-Phospho-D-gluconate <=> 2-Dehydro-3-deoxy-6-phospho-D-gluconate + H2O (R02036, EC 4.2.1.12). Catalysed by phosphogluconate dehydratase: CTT34_07295.
(4) 2-Dehydro-3-deoxy-6-phospho-D-gluconate <=> D-Glyceraldehyde 3-phosphate + Pyruvate (R05605, EC 4.1.2.14). Catalysed by 2-dehydro-3-deoxyphosphogluconate aldolase / (4S)-4-hydroxy-2-oxoglutarate aldolase: CTT34_07235.

## Glycine cleavage system (module M00621, complete in this genome)
(1) Glycine + Lipoylprotein <=> [Protein]-S8-aminomethyldihydrolipoyllysine + CO2 (R03425, EC 1.4.4.2). Catalysed by glycine cleavage system P protein (glycine dehydrogenase): gcvP (CTT34_09710).
(2) [Protein]-S8-aminomethyldihydrolipoyllysine + Tetrahydrofolate <=> Dihydrolipoylprotein + 5,10-Methylenetetrahydrofolate + Ammonia (R04125, EC 2.1.2.10). Catalysed by glycine cleavage system T protein (aminomethyltransferase): gcvT (CTT34_09690).
(3) Dihydrolipoylprotein => Lipoylprotein. Dihydrolipoylprotein + NAD+ <=> Lipoylprotein + NADH + H+ (R03815, EC 1.8.1.4). Catalysed by dihydrolipoyl dehydrogenase: lpdA.
(4) From the substrate of step 2: Glycine + Tetrahydrofolate => Ammonia + 5,10-Methylenetetrahydrofolate. Glycine + Tetrahydrofolate + NAD+ <=> 5,10-Methylenetetrahydrofolate + Ammonia + CO2 + NADH + H+ (R01221, EC 1.4.1.27). Catalysed by glycine cleavage system P protein (glycine dehydrogenase): gcvP; dihydrolipoyl dehydrogenase: lpdA; glycine cleavage system T protein (aminomethyltransferase): gcvT; glycine cleavage system H protein: gcvH (CTT34_09705).

## Serine biosynthesis, glycerate-3P => serine (module M00020, complete in this genome)
(1) 3-Phospho-D-glycerate => 3-Phosphonooxypyruvate. 3-Phospho-D-glycerate + NAD+ <=> 3-Phosphonooxypyruvate + NADH + H+ (R01513, EC 1.1.1.95). Catalysed by D-3-phosphoglycerate dehydrogenase / 2-oxoglutarate reductase: CTT34_16890, CTT34_17110.
(2) 3-Phosphonooxypyruvate => O-Phospho-L-serine. O-Phospho-L-serine + 2-Oxoglutarate <=> 3-Phosphonooxypyruvate + L-Glutamate (R04173, EC 2.6.1.52). Catalysed by phosphoserine aminotransferase: CTT34_09820.
(3) O-Phospho-L-serine => L-Serine. O-Phospho-L-serine + H2O <=> L-Serine + Orthophosphate (R00582, EC 3.1.3.3). Catalysed by phosphoserine phosphatase: serB (CTT34_11860).

## Phosphate acetyltransferase-acetate kinase pathway, acetyl-CoA => acetate (module M00579, complete in this genome)
(1) Acetyl-CoA <=> Acetyl phosphate. Acetyl-CoA + Orthophosphate <=> CoA + Acetyl phosphate (R00230, EC 2.3.1.8). Catalysed by phosphate acetyltransferase: CTT34_04645.
(2) Acetyl phosphate <=> Acetate. ATP + Acetate <=> ADP + Acetyl phosphate (R00315, EC 2.7.2.1). Catalysed by acetate kinase: CTT34_04650.

## Reductive pentose phosphate cycle (Calvin cycle) (module M00165, partly present)
(1) CO2 + D-Ribulose 1,5-bisphosphate => 3-Phospho-D-glycerate. Reaction R00024. No gene is listed for this step.
(2) 3-Phospho-D-glycerate <=> 3-Phospho-D-glyceroyl phosphate. Reaction R01512 (pgk), as in step 7 of module M00001.
(3) 3-Phospho-D-glyceroyl phosphate <=> D-Glyceraldehyde 3-phosphate. Reaction R01061 (gap, CTT34_07785), as in step 6 of module M00001.
(4) D-Glyceraldehyde 3-phosphate <=> Glycerone phosphate. Reaction R01015 (CTT34_01815), as in step 5 of module M00001.
(5) D-Glyceraldehyde 3-phosphate + Glycerone phosphate <=> D-Fructose 1,6-bisphosphate. Reaction R01068 (CTT34_00235), as in step 4 of module M00001.
(6) D-Fructose 1,6-bisphosphate => D-Fructose 6-phosphate. Reaction R00762. No gene is listed for this step.
(7) D-Fructose 6-phosphate + D-Glyceraldehyde 3-phosphate <=> D-Erythrose 4-phosphate + D-Xylulose 5-phosphate. Reaction R01067 (tkt), as in step 1 of module M00007.
(8) D-Erythrose 4-phosphate + Glycerone phosphate => Sedoheptulose 1,7-bisphosphate. Sedoheptulose 1,7-bisphosphate <=> Glycerone phosphate + D-Erythrose 4-phosphate (R01829, EC 4.1.2.13). Catalysed by fructose-bisphosphate aldolase, class II: CTT34_00235.
(9) From the product of step 7: D-Erythrose 4-phosphate + D-Fructose 6-phosphate <=> Sedoheptulose 7-phosphate + D-Glyceraldehyde 3-phosphate. Reaction R08575 (tal), as in step 2 of module M00007.
(10) From the product of step 8: Sedoheptulose 1,7-bisphosphate => Sedoheptulose 7-phosphate. Reaction R01845. No gene is listed for this step.
(11) Sedoheptulose 7-phosphate + D-Glyceraldehyde 3-phosphate <=> D-Ribose 5-phosphate + D-Xylulose 5-phosphate. Reaction R01641 (tkt), as in step 3 of module M00007.
(12) D-Ribose 5-phosphate <=> D-Ribulose 5-phosphate. Reaction R01056. No gene is listed for this step.
(13) From the product of step 11: D-Xylulose 5-phosphate <=> D-Ribulose 5-phosphate. Reaction R01529 (CTT34_06370), as in step 4 of module M00007.
(14) D-Ribulose 5-phosphate => D-Ribulose 1,5-bisphosphate. ATP + D-Ribulose 5-phosphate <=> ADP + D-Ribulose 1,5-bisphosphate (R01523, EC 2.7.1.19). Catalysed by phosphoribulokinase: CTT34_12625.

## C4-dicarboxylic acid cycle, phosphoenolpyruvate carboxykinase type (module M00170, partly present)
(1) Phosphoenolpyruvate => Oxaloacetate. Orthophosphate + Oxaloacetate <=> H2O + Phosphoenolpyruvate + CO2 (R00345, EC 4.1.1.31). Catalysed by phosphoenolpyruvate carboxylase: CTT34_10955.
(2) Oxaloacetate <=> L-Aspartate. Reaction R00355. No gene is listed for this step.
(3) L-Aspartate <=> Oxaloacetate. Reaction R00355. No gene is listed for this step.
(4) Oxaloacetate => Phosphoenolpyruvate. ATP + Oxaloacetate <=> ADP + Phosphoenolpyruvate + CO2 (R00341, EC 4.1.1.49). Catalysed by phosphoenolpyruvate carboxykinase (ATP): CTT34_12365.

## Further reactions
- Acetyl-CoA => Malonyl-CoA. ATP + Acetyl-CoA + HCO3- <=> ADP + Orthophosphate + Malonyl-CoA (R00742, EC 6.4.1.2). Catalysed by acetyl-CoA carboxylase, biotin carboxylase subunit: accC (CTT34_09970); acetyl-CoA carboxylase carboxyl transferase subunit alpha: CTT34_02875; acetyl-CoA carboxylase carboxyl transferase subunit beta: CTT34_07960; acetyl-CoA carboxylase biotin carboxyl carrier protein: accB (CTT34_09965).
- 3-Hydroxypropionyl-CoA => Propenoyl-CoA. 3-Hydroxypropionyl-CoA <=> Propenoyl-CoA + H2O (R03045, EC 4.2.1.17). Catalysed by 3-hydroxyacyl-CoA dehydrogenase / enoyl-CoA hydratase / 3-hydroxybutyryl-CoA epimerase / enoyl-CoA isomerase: CTT34_06880.
- Crotonoyl-CoA <=> (S)-3-Hydroxybutanoyl-CoA. (S)-3-Hydroxybutanoyl-CoA <=> Crotonoyl-CoA + H2O (R03026, EC 4.2.1.150, 4.2.1.17). Catalysed by short-chain-enoyl-CoA hydratase: CTT34_04890, CTT34_10620; 3-hydroxyacyl-CoA dehydrogenase / enoyl-CoA hydratase / 3-hydroxybutyryl-CoA epimerase / enoyl-CoA isomerase: CTT34_06880.
- (S)-3-Hydroxybutanoyl-CoA <=> Acetoacetyl-CoA. (S)-3-Hydroxybutanoyl-CoA + NAD+ <=> Acetoacetyl-CoA + NADH + H+ (R01975, EC 1.1.1.35). Catalysed by 3-hydroxyacyl-CoA dehydrogenase / enoyl-CoA hydratase / 3-hydroxybutyryl-CoA epimerase / enoyl-CoA isomerase: CTT34_06880; 3-hydroxyacyl-CoA dehydrogenase: CTT34_08680.
- Acetoacetyl-CoA <=> Acetyl-CoA. 2 Acetyl-CoA <=> CoA + Acetoacetyl-CoA (R00238, EC 2.3.1.9). Catalysed by acetyl-CoA C-acetyltransferase: CTT34_01875, CTT34_06760, CTT34_17605.
- Pyruvate => Phosphoenolpyruvate. ATP + Pyruvate + H2O <=> AMP + Phosphoenolpyruvate + Orthophosphate (R00199, EC 2.7.9.2). Catalysed by pyruvate, water dikinase: CTT34_08210.
- Acetoacetyl-CoA <=> (R)-3-Hydroxybutanoyl-CoA. (R)-3-Hydroxybutanoyl-CoA + NADP+ <=> Acetoacetyl-CoA + NADPH + H+ (R01977, EC 1.1.1.36). Catalysed by acetoacetyl-CoA reductase: CTT34_02495.
- Hydrogen peroxide => Oxygen. 2 Hydrogen peroxide <=> Oxygen + 2 H2O (R00009, EC 1.11.1.6). Catalysed by catalase: CTT34_05155.
- Glycine => L-Serine. 5,10-Methylenetetrahydrofolate + Glycine + H2O <=> Tetrahydrofolate + L-Serine (R00945, EC 2.1.2.1). Catalysed by glycine hydroxymethyltransferase: glyA (CTT34_12515).
- beta-D-Glucose 6-phosphate => D-Glucono-1,5-lactone 6-phosphate. beta-D-Glucose 6-phosphate + NAD+ <=> D-Glucono-1,5-lactone 6-phosphate + NADH + H+ (R10907, EC 1.1.1.363). Catalysed by glucose-6-phosphate 1-dehydrogenase: zwf.
- (S)-Malate <=> Pyruvate. (S)-Malate + NAD+ <=> Pyruvate + CO2 + NADH + H+ (R00214, EC 1.1.1.38). Catalysed by malate dehydrogenase (oxaloacetate-decarboxylating): CTT34_15635.
- Acetate => Acetyl-CoA. ATP + Acetate + CoA <=> AMP + Diphosphate + Acetyl-CoA (R00235, EC 6.2.1.1). Catalysed by acetyl-CoA synthetase: CTT34_06770, acs (CTT34_14880).
- 10-Formyltetrahydrofolate => 5,10-Methenyltetrahydrofolate. 5,10-Methenyltetrahydrofolate + H2O <=> 10-Formyltetrahydrofolate + H+ (R01655, EC 3.5.4.9). Catalysed by methylenetetrahydrofolate dehydrogenase (NADP+) / methenyltetrahydrofolate cyclohydrolase: CTT34_09605.
- 5,10-Methenyltetrahydrofolate => 5,10-Methylenetetrahydrofolate. 5,10-Methylenetetrahydrofolate + NADP+ <=> 5,10-Methenyltetrahydrofolate + NADPH (R01220, EC 1.5.1.5). Catalysed by methylenetetrahydrofolate dehydrogenase (NADP+) / methenyltetrahydrofolate cyclohydrolase: CTT34_09605.
- 5,10-Methylenetetrahydrofolate => 5-Methyltetrahydrofolate. 5-Methyltetrahydrofolate + NAD+ <=> 5,10-Methylenetetrahydrofolate + NADH + H+ (R07168, EC 1.5.1.54). Catalysed by methylenetetrahydrofolate reductase (NADH): metF (CTT34_00280).
- 3-Oxopropanoate => Acetyl-CoA. 3-Oxopropanoate + CoA + NAD+ <=> Acetyl-CoA + CO2 + NADH + H+ (R00705, EC 1.2.1.18, 1.2.1.27). Catalysed by malonate-semialdehyde dehydrogenase (acetylating) / methylmalonate-semialdehyde dehydrogenase: mmsA (CTT34_13325), mmsA (CTT34_13615), mmsA (CTT34_16250).
- 3-Oxopropanoate => Acetyl-CoA. 3-Oxopropanoate + CoA + NADP+ <=> Acetyl-CoA + CO2 + NADPH + H+ (R00706, EC 1.2.1.18). Catalysed by malonate-semialdehyde dehydrogenase (acetylating) / methylmalonate-semialdehyde dehydrogenase: mmsA.
- (S)-Malate <=> Pyruvate + CO2. (S)-Malate + NADP+ <=> Pyruvate + CO2 + NADPH + H+ (R00216, EC 1.1.1.40). Catalysed by malate dehydrogenase (oxaloacetate-decarboxylating)(NADP+): CTT34_15060.
- L-Serine => O-Acetyl-L-serine. L-Serine + Acetyl-CoA <=> O-Acetyl-L-serine + CoA (R00586, EC 2.3.1.30). Catalysed by serine O-acetyltransferase: cysE (CTT34_03455).
- D-Ribose 5-phosphate <=> 5-Phospho-alpha-D-ribose 1-diphosphate. ATP + D-Ribose 5-phosphate <=> AMP + 5-Phospho-alpha-D-ribose 1-diphosphate (R01049, EC 2.7.6.1). Catalysed by ribose-phosphate pyrophosphokinase: CTT34_06185.
- Pyruvate => Acetyl-CoA. Pyruvate + CoA + NAD+ <=> Acetyl-CoA + CO2 + NADH + H+ (R00209, EC 1.2.1.104). Catalysed by pyruvate dehydrogenase E1 component: aceE (CTT34_14920); dihydrolipoyl dehydrogenase: lpdA; pyruvate dehydrogenase E2 component (dihydrolipoyllysine-residue acetyltransferase): CTT34_14915.
- Crotonoyl-CoA => Butanoyl-CoA. Butanoyl-CoA + NAD+ <=> Crotonoyl-CoA + NADH + H+ (R01171, EC 1.3.1.44). Catalysed by enoyl-[acyl-carrier protein] reductase / trans-2-enoyl-CoA reductase (NAD+): CTT34_13490.
- (S)-3-Hydroxybutanoyl-CoA <=> Acetoacetyl-CoA. (S)-3-Hydroxybutanoyl-CoA + NADP+ <=> Acetoacetyl-CoA + NADPH + H+ (R01976, EC 1.1.1.157). Catalysed by 3-hydroxybutyryl-CoA dehydrogenase: CTT34_04885, CTT34_08625.
- 2-Oxoglutarate => Succinyl-CoA. 2-Oxoglutarate + CoA + NAD+ <=> Succinyl-CoA + CO2 + NADH + H+ (R08549, EC 1.2.1.105). Catalysed by 2-oxoglutarate dehydrogenase E1 component: CTT34_05460; dihydrolipoyl dehydrogenase: lpdA; 2-oxoglutarate dehydrogenase E2 component (dihydrolipoamide succinyltransferase): CTT34_05465.
- alpha-D-Glucose 6-phosphate <=> beta-D-Fructose 6-phosphate (R02740, EC 5.3.1.9). Catalysed by glucose-6-phosphate isomerase: CTT34_07085, CTT34_11880, CTT34_12135.
- L-Serine => Ammonia + Pyruvate. L-Serine <=> Pyruvate + Ammonia (R00220, EC 4.3.1.17, 4.3.1.19). Catalysed by L-serine dehydratase: CTT34_14060; threonine dehydratase: ilvA (CTT34_00095).
- Formate => CO2. Formate + NAD+ <=> H+ + CO2 + NADH (R00519, EC 1.17.1.9). Catalysed by formate dehydrogenase major subunit: CTT34_06395, CTT34_16120, CTT34_16875; formate dehydrogenase iron-sulfur subunit: CTT34_16115, CTT34_16870; formate dehydrogenase subunit delta: CTT34_16885; formate dehydrogenase subunit gamma: CTT34_16110, CTT34_16865; formate dehydrogenase beta subunit: CTT34_06390.
- D-Gluconic acid => 6-Phospho-D-gluconate. ATP + D-Gluconic acid <=> ADP + 6-Phospho-D-gluconate (R01737, EC 2.7.1.12). Catalysed by gluconokinase: CTT34_04965.
- Formaldehyde => Formate. S-Formylglutathione + H2O <=> Formate + Glutathione (R00527, EC 3.1.2.12). Catalysed by S-formylglutathione hydrolase: fghA (CTT34_14040).
- Formaldehyde => Formate. S-(Hydroxymethyl)glutathione + NAD+ <=> S-Formylglutathione + NADH + H+ (R06983, EC 1.1.1.284). Catalysed by S-(hydroxymethyl)glutathione dehydrogenase / alcohol dehydrogenase: CTT34_14045.

## Modules complete in this genome
- Serine biosynthesis, glycerate-3P => serine (M00020)
- Citrate cycle, first carbon oxidation, oxaloacetate => 2-oxoglutarate (M00010)
- Citrate cycle, second carbon oxidation, 2-oxoglutarate => oxaloacetate (M00011)
- Glyoxylate cycle (M00012)
- Glycolysis, core module involving three-carbon compounds (M00002)
- PRPP biosynthesis, ribose-5P => PRPP (M00005)
- Glycolysis (Embden-Meyerhof pathway), glucose => pyruvate (M00001)
- Pentose phosphate pathway, non-oxidative phase, fructose-6P => ribose-5P (M00007)
- Entner-Doudoroff pathway, glucose-6P => glyceraldehyde-3P + pyruvate (M00008)
- Citrate cycle (TCA cycle, Krebs cycle) (M00009)
- Glycine cleavage system (M00621)
- Phosphate acetyltransferase-acetate kinase pathway, acetyl-CoA => acetate (M00579)
- CAM (Crassulacean acid metabolism), dark (M00168)
- Pyruvate oxidation, pyruvate => acetyl-CoA (M00307)
- Methylcitrate cycle (M00982)
